One subsystem of 218496.4 (emmamglass/ProbioticsAndWomensHealth), a genome-scale metabolic model of Tropheryma whipplei TW08/27: 13 reactions and 16 genes.
The model file names no subsystems; reactions are grouped by the subsystem or pathway that their identifiers have in BiGG, VMH, KEGG or MetaCyc, so a group may be only a fragment of its pathway.
Identifiers like bkw:BkAM31D_11445 are KEGG genes, often of other species, which seem to stand in for this genome's matching genes.

1. R09800, EC 3.5.4.44
   Ectoine + H2O <=> (2S)-2-acetamido-4-aminobutanoate  (cytosol)
   Genes: bkw:BkAM31D_11445 or pci:PCH70_18590

2. Aspartate Kinase, EC 2.7.2.4
   ATP + L-Aspartate <=> 4-Phospho-L-aspartate + ADP  (cytosol)
   Genes: tws:TW725

3. Aspartate-Semialdehyde Dehydrogenase, EC 1.2.1.11
   NADPH + H+ + 4-Phospho-L-aspartate <=> L-Aspartate4-semialdehyde + NADP + Phosphate  (cytosol)
   Genes: kci:CKCE_0405 or tws:TW724

4. Homoserine Dehydrogenase, EC 1.1.1.3
   L-Homoserine + NAD <=> NADH + H+ + L-Aspartate4-semialdehyde  (cytosol)
   Genes: twh:TWT_439

5. Homoserine Dehydrogenase, EC 1.1.1.3
   NADP + L-Homoserine <=> NADPH + H+ + L-Aspartate4-semialdehyde  (cytosol)
   Genes: twh:TWT_439

6. L-Serine Ammonia-Lyase, EC 4.2.1.13, 4.3.1.17, 4.3.1.19
   L-Serine => NH3 + Pyruvate  (cytosol)
   Genes: tws:TW700

7. 5,10-Methylenetetrahydrofolate:glycine hydroxymethyltransferase, EC 2.1.2.1
   L-Serine + Tetrahydrofolate <=> H2O + Glycine + 5-10-Methylenetetrahydrofolate  (cytosol)
   Genes: tws:TW655

8. Glycine-Cleavage Complex (Lipoylprotein), Mitochondrial, EC 1.4.4.2
   Glycine + H+ + Lipoylprotein <=> CO2 + S-Aminomethyldihydrolipoylprotein  (cytosol)
   Genes: tws:TW144

9. S-Aminomethyldihydrolipoylprotein:(6S)-Tetrahydrofolate Aminomethyltransferase (Ammonia-Forming), EC 2.1.2.10
   S-Aminomethyldihydrolipoylprotein + Tetrahydrofolate <=> 5-10-Methylenetetrahydrofolate + Dihydrolipolprotein + NH3  (cytosol)
   Genes: tws:TW659 or hwc:Hqrw_3646

10. dihydrolipoylprotein:NAD+ oxidoreductase, EC 1.8.1.4
   NAD + Dihydrolipolprotein <=> Lipoylprotein + NADH + H+  (cytosol)
   Genes: cthm:CFE_2278 or tws:TW260 or woo:wOo_09510

11. ATP:L-homoserine O-phosphotransferase, EC 2.7.1.39
   ATP + L-Homoserine => ADP + H+ + O-Phospho-L-homoserine  (cytosol)
   Genes: twh:TWT_437

12. O-Phospho-L-homoserine phospho-lyase (adding water), EC 4.2.3.1, 4.2.99.2
   O-Phospho-L-homoserine + H2O => Phosphate + L-Threonine  (cytosol)
   Genes: twh:TWT_438

13. L-serine dehydratase, EC 4.3.1.19
   L-Threonine => NH3 + 2-Oxobutyrate  (cytosol)
   Genes: tws:TW700

Genes: bkw:BkAM31D_11445, pci:PCH70_18590, tws:TW725, tws:TW700, tws:TW659, hwc:Hqrw_3646, kci:CKCE_0405, tws:TW724, cthm:CFE_2278, tws:TW260, woo:wOo_09510, tws:TW144, twh:TWT_439, tws:TW655, twh:TWT_438, twh:TWT_437

Subsystem: Glycine, serine and threonine metabolism